carveme_model (C-CoMP-STC/GEM-mit1002): Reactions with no subsystem
Organism: an organism or community that the file does not name
88 reactions and 3 genes.

1. Acyl-CoA dehydrogenase (decanoyl-CoA) (ACOAD4), EC 1.3.99.3
   Decanoyl-CoA (n-C10:0CoA) + Nicotinamide adenine dinucleotide → Trans-Dec-2-enoyl-CoA + H+ + Nicotinamide adenine dinucleotide - reduced  (cytosol)
   Genes: anvio_prot_seqs_2137

2. Acyl-CoA dehydrogenase (dodecanoyl-CoA) (ACOAD5)
   Dodecanoyl-CoA (n-C12:0CoA) + Nicotinamide adenine dinucleotide → Trans-Dodec-2-enoyl-CoA + H+ + Nicotinamide adenine dinucleotide - reduced  (cytosol)
   Genes: anvio_prot_seqs_2137

3. Flavodoxin reductase (NADPH) (FLDR), EC 1.19.1.1
   Flavodoxin (oxidized) - obsolete + H+ + Nicotinamide adenine dinucleotide phosphate - reduced → Flavodoxin (reduced) - obsolete + Nicotinamide adenine dinucleotide phosphate  (cytosol)
   Genes: anvio_prot_seqs_3318

4. Glutaredoxin reductase (GRXR), EC 1.8.4.2
   Glutaredoxin (oxidized) + 2 Reduced glutathione → Glutaredoxin (reduced) + Oxidized glutathione  (cytosol)
   Genes: anvio_prot_seqs_1200

5. Phosphoserine aminotransferase (PSTA)
   3-Phosphohydroxypyruvate + L-Glutamate ⇌ 2-Oxoglutarate + O-Phospho-L-serine  (cytosol)

6. O-phospho-L-serine phosphohydrolase (PSP_1)
   H2O + O-Phospho-L-serine → Phosphate + L-Serine  (cytosol)

7. Biomass reaction (Growth)
   0.000223 10-Formyltetrahydrofolate + 0.513689 L-Alanine + 0.000223 S-Adenosyl-L-methionine + 0.295792 L-Arginine + 0.241055 L-Asparagine + 0.241055 L-Aspartate + 54.1248 ATP + 0.005205 Calcium + 0.005205 Chloride + 0.000576 Coenzyme A + 0.0001 Co2+ + 0.133508 CTP + 0.000709 Copper + 0.09158 L-Cysteine + 0.026166 DATP + 0.027017 DCTP + 0.027017 DGTP + 0.026166 DTTP + 0.000223 Flavin adenine dinucleotide oxidized + 0.006715 Fe2+ + 0.007808 Iron (Fe3+) + 0.26316 L-Glutamine + 0.26316 L-Glutamate + 0.612638 Glycine + 0.215096 GTP + 48.6015 H2O + 0.094738 L-Histidine + 0.290529 L-Isoleucine + 0.195193 Potassium + 0.450531 L-Leucine + 0.343161 L-Lysine + 0.153686 L-Methionine + 0.008675 Magnesium + 0.000223 5,10-Methylenetetrahydrofolate + 0.000691 Manganese + 0.0001 Menaquinol 8 + 0.001831 Nicotinamide adenine dinucleotide + 0.000447 Nicotinamide adenine dinucleotide phosphate + 0.185265 L-Phenylalanine + 0.221055 L-Proline + 0.000223 Pyridoxal 5'-phosphate + 0.000223 Riboflavin C17H20N4O6 + 0.215792 L-Serine + 0.004338 Sulfate + 0.000223 5,6,7,8-Tetrahydrofolate + 0.000223 Thiamine diphosphate + 0.253687 L-Threonine + 0.056843 L-Tryptophan + 0.137896 L-Tyrosine + 0.1 Undecaprenyl-diphospho-N-acetylmuramoyl-(N-acetylglucosamine)-L-ala-D-glu-meso-2,6-diaminopimeloyl-D-ala-D-ala + 0.144104 UTP + 0.423162 L-Valine + 0.000341 Zinc → 53.95 ADP + 53.95 H+ + 53.9457 Phosphate + 0.773903 Diphosphate  (cytosol)

8. 2-Oxobutanoate exchange (EX_2obut_e)
   2-Oxobutanoate ⇌  (extracellular space)

9. L-alanine-D-glutamate-meso-2,6-diaminoheptanedioate exchange (EX_LalaDgluMdap_e)
   L-alanine-D-glutamate-meso-2,6-diaminoheptanedioate ⇌  (extracellular space)

10. Acetate exchange (EX_ac_e)
   Acetate ⇌  (extracellular space)

11. Acetaldehyde exchange (EX_acald_e)
   Acetaldehyde ⇌  (extracellular space)

12. N-Acetyl-D-glucosamine exchange (EX_acgam_e)
   N-Acetyl-D-glucosamine ⇌  (extracellular space)

13. Adenosine exchange (EX_adn_e)
   Adenosine ⇌  (extracellular space)

14. Agmatine exchange (EX_agm_e)
   Agmatine ⇌  (extracellular space)

15. D-Alanine exchange (EX_ala__D_e)
   D-Alanine ⇌  (extracellular space)

16. AMP exchange (EX_amp_e)
   AMP ⇌  (extracellular space)

17. N-Acetyl-D-glucosamine(anhydrous)N-Acetylmuramic acid exchange (EX_anhgm_e)
   N-Acetyl-D-glucosamine(anhydrous)N-Acetylmuramic acid ⇌  (extracellular space)

18. L-Arginine exchange (EX_arg__L_e)
   L-Arginine ⇌  (extracellular space)

19. L-Aspartate exchange (EX_asp__L_e)
   L-Aspartate ⇌  (extracellular space)

20. Benzoate exchange (EX_bz_e)
   Benzoate ⇌  (extracellular space)

21. Calcium exchange (EX_ca2_e), EC 3.6.3.8
   Calcium ⇌  (extracellular space)

22. Chorismate exchange (EX_chor_e)
   Chorismate ⇌  (extracellular space)

23. Citrate exchange (EX_cit_e)
   Citrate ⇌  (extracellular space)

24. Chloride exchange (EX_cl_e)
   Chloride ⇌  (extracellular space)

25. CO2 exchange (EX_co2_e)
   CO2 ⇌  (extracellular space)

26. EX coa LPAREN e RPAREN (EX_coa_e)
   Coenzyme A ⇌  (extracellular space)

27. Co2+ exchange (EX_cobalt2_e)
   Co2+ ⇌  (extracellular space)

28. Cu2+ exchange (EX_cu2_e)
   Copper ⇌  (extracellular space)

29. DTMP exchange (EX_dtmp_e)
   DTMP ⇌  (extracellular space)

30. Exchange of Flavin adenine dinucleotide oxidized (EX_fad_e)
   Flavin adenine dinucleotide oxidized ⇌  (extracellular space)

31. Fe3+ exchange (EX_fe3_e)
   Iron (Fe3+) ⇌  (extracellular space)

32. Ferrypyoverdine  P putida KT2440 specific  exchange (EX_fe3pyovd_kt_e)
   Ferrypyoverdine P putida KT2440 specific ⇌  (extracellular space)

33. D-Fructose exchange (EX_fru_e)
   D-Fructose ⇌  (extracellular space)

34. Glycerophosphoglycerol exchange (EX_g3pg_e)
   Glycerophosphoglycerol ⇌  (extracellular space)

35. Glycolaldehyde exchange (EX_gcald_e)
   Glycolaldehyde ⇌  (extracellular space)

36. D-Gluconate exchange (EX_glcn_e)
   D-Gluconate ⇌  (extracellular space)

37. L-Glutamine exchange (EX_gln__L_e)
   L-Glutamine ⇌  (extracellular space)

38. L-Glutamate exchange (EX_glu__L_e)
   L-Glutamate ⇌  (extracellular space)

39. Gly-Phe exchange (EX_gly_phe_e)
   Gly-Phe ⇌  (extracellular space)

40. Reduced glutathione exchange (EX_gthrd_e)
   Reduced glutathione ⇌  (extracellular space)

41. H2O exchange (EX_h2o_e)
   H2O ⇌  (extracellular space)

42. Hydrogen sulfide exchange (EX_h2s_e)
   Hydrogen sulfide ⇌  (extracellular space)

43. H+ exchange (EX_h_e)
   H+ ⇌  (extracellular space)

44. Hexadecanoate (n-C16:0) exchange (EX_hdca_e)
   Hexadecanoate (n-C16:0) ⇌  (extracellular space)

45. L-Histidine exchange (EX_his__L_e)
   L-Histidine ⇌  (extracellular space)

46. L-Homoserine exchange (EX_hom__L_e)
   L-Homoserine ⇌  (extracellular space)

47. Hypoxanthine exchange (EX_hxan_e)
   Hypoxanthine ⇌  (extracellular space)

48. L-Isoleucine exchange (EX_ile__L_e)
   L-Isoleucine ⇌  (extracellular space)

49. Myo-Inositol exchange (EX_inost_e)
   Myo-Inositol ⇌  (extracellular space)

50. K+ exchange (EX_k_e)
   Potassium ⇌  (extracellular space)

51. L-Lysine exchange (EX_lys__L_e)
   L-Lysine ⇌  (extracellular space)

52. Methanol exchange (EX_meoh_e)
   Methanol ⇌  (extracellular space)

53. L-Methionine exchange (EX_met__L_e)
   L-Methionine ⇌  (extracellular space)

54. Mg exchange (EX_mg2_e)
   Magnesium ⇌  (extracellular space)

55. Mn2+ exchange (EX_mn2_e)
   Manganese ⇌  (extracellular space)

56. Nicotinate exchange (EX_nac_e)
   Nicotinate ⇌  (extracellular space)

57. Ammonia exchange (EX_nh4_e)
   Ammonium ⇌  (extracellular space)

58. O2 exchange (EX_o2_e)
   O2 ⇌  (extracellular space)

59. Ornithine exchange (EX_orn_e)
   Ornithine ⇌  (extracellular space)

60. L-Phenylalanine exchange (EX_phe__L_e)
   L-Phenylalanine ⇌  (extracellular space)

61. Phosphate exchange (EX_pi_e)
   Phosphate ⇌  (extracellular space)

62. L-Proline exchange (EX_pro__L_e)
   L-Proline ⇌  (extracellular space)

63. O-Phospho-L-serine exchange (EX_pser__L_e)
   O-Phospho-L-serine ⇌  (extracellular space)

64. Putrescine exchange (EX_ptrc_e)
   Putrescine ⇌  (extracellular space)

65. Pyoverdine  P putida specific  exchange (EX_pyovd_kt_e)
   Pyoverdine P putida specific ⇌  (extracellular space)

66. Riboflavin exchange (EX_ribflv_e)
   Riboflavin C17H20N4O6 ⇌  (extracellular space)

67. EX s LPAREN e RPAREN (EX_s_e)
   Sulfur ⇌  (extracellular space)

68. L-Serine exchange (EX_ser__L_e)
   L-Serine ⇌  (extracellular space)

69. Shikimate exchange (EX_skm_e)
   Shikimate ⇌  (extracellular space)

70. EX_stfrnA_e
   Staphyloferrin A ⇌  (extracellular space)

71. Thiamin exchange (EX_thm_e)
   Thiamin ⇌  (extracellular space)

72. L-Threonine exchange (EX_thr__L_e)
   L-Threonine ⇌  (extracellular space)

73. Trehalose exchange (EX_tre_e)
   Trehalose ⇌  (extracellular space)

74. L-Tryptophan exchange (EX_trp__L_e)
   L-Tryptophan ⇌  (extracellular space)

75. L-Tyrosine exchange (EX_tyr__L_e)
   L-Tyrosine ⇌  (extracellular space)

76. EX_uaccg_e
   UDP-N-acetyl-3-O-(1-carboxyvinyl)-D-glucosamine ⇌  (extracellular space)

77. Undecaprenyl phosphate exchange (EX_udcpp_e)
   Undecaprenyl phosphate ⇌  (extracellular space)

78. UMP exchange (EX_ump_e)
   UMP ⇌  (extracellular space)

79. L-Valine exchange (EX_val__L_e)
   L-Valine ⇌  (extracellular space)

80. Zinc exchange (EX_zn2_e)
   Zinc ⇌  (extracellular space)

81. L-alanine dehydrogenase (ALAD_L2)
   2 H+ + Nicotinamide adenine dinucleotide - reduced + Ammonia + Pyruvate → L-Alanine + H2O + Nicotinamide adenine dinucleotide  (cytosol)

82. Pyridoxine exchange (EX_pydxn_e)
   Pyridoxine →  (extracellular space)

83. Sulfate exchange (EX_so4_e)
   Sulfate →  (extracellular space)

84. Glutamine synthetase (GLNS_1)
   ATP + L-Glutamate + Ammonia → ADP + L-Glutamine + Phosphate  (cytosol)

85. D-Glucose exchange (EX_glc__D_e)
   D-Glucose →  (extracellular space)

86. Nitrate exchange (EX_no3_e)
   Nitrate →  (extracellular space)

87. L-Alanine exchange (EX_ala__L_e)
   L-Alanine →  (extracellular space)

88. Glycerol 3-phosphate exchange (EX_glyc3p_e)
   Glycerol 3-phosphate →  (extracellular space)

Genes: anvio_prot_seqs_2137, anvio_prot_seqs_3318, anvio_prot_seqs_1200